SoFBA (taritkonuntakiet/dphil-fba-models): nitrate reduction II (assimilatory)
Organism: an organism or community that the file does not name
8 reactions and 11 genes.

1. GLUTAMINESYN-RXN:Glutamate--ammonia ligase (GLUTAMINESYN_RXN_c_day), EC 6.3.1.2
   0.35 aATP + GLT + AMMONIUM + 0.65 ATP → 0.7 Pi + 0.5 ADP + 0.3 aPi + 0.55 H+ + 0.5 aADP + GLN  (cytosol)
   Genes: (SOLYC10G083830.1) or (SOLYC04G014510.2) or (SOLYC11G011380.1) or (SOLYC01G080280.2) or (SOLYC12G041870.1) or (SOLYC10G083850.1) or (SOLYC05G051250.2) or (SOLYC01G056450.1) or (SOLYC10G083550.1) or (SOLYC06G011330.1)

2. GLUTAMINESYN-RXN:Glutamate--ammonia ligase (GLUTAMINESYN_RXN_m_day), EC 6.3.1.2
   AMMONIUM + 0.9 ATP + GLT + 0.1 aATP → GLN + 0.9 H+ + 0.8 ADP + Pi + 0.2 aADP  (mitochondrion)
   Genes: (SOLYC10G083830.1) or (SOLYC04G014510.2) or (SOLYC11G011380.1) or (SOLYC01G080280.2) or (SOLYC12G041870.1) or (SOLYC10G083850.1) or (SOLYC05G051250.2) or (SOLYC01G056450.1) or (SOLYC10G083550.1) or (SOLYC06G011330.1)

3. GLUTAMINESYN-RXN:Glutamate--ammonia ligase (GLUTAMINESYN_RXN_p_day), EC 6.3.1.2
   GLT + 0.9 ATP + 0.1 aATP + AMMONIUM → GLN + 0.9 H+ + 0.8 ADP + Pi + 0.2 aADP  (compartment p)
   Genes: (SOLYC10G083830.1) or (SOLYC04G014510.2) or (SOLYC11G011380.1) or (SOLYC01G080280.2) or (SOLYC12G041870.1) or (SOLYC10G083850.1) or (SOLYC05G051250.2) or (SOLYC01G056450.1) or (SOLYC10G083550.1) or (SOLYC06G011330.1)

4. NITRATE-REDUCTASE-NADH-RXN:NIL (NITRATE_REDUCTASE_NADH_RXN_c_day), EC 1.7.1.1
   NITRATE + H+ + NADH → H2O + NITRITE + NAD  (cytosol)
   Genes: SOLYC11G013810.1

5. GLUTAMINESYN-RXN:Glutamate--ammonia ligase (GLUTAMINESYN_RXN_c_night), EC 6.3.1.2
   0.35 aATP + GLT + 0.65 ATP + AMMONIUM → 0.7 Pi + 0.5 aADP + GLN + 0.3 aPi + 0.55 H+ + 0.5 ADP  (cytosol)
   Genes: (SOLYC10G083830.1) or (SOLYC04G014510.2) or (SOLYC11G011380.1) or (SOLYC01G080280.2) or (SOLYC12G041870.1) or (SOLYC10G083850.1) or (SOLYC05G051250.2) or (SOLYC01G056450.1) or (SOLYC10G083550.1) or (SOLYC06G011330.1)

6. GLUTAMINESYN-RXN:Glutamate--ammonia ligase (GLUTAMINESYN_RXN_m_night), EC 6.3.1.2
   0.1 aATP + 0.9 ATP + AMMONIUM + GLT → 0.2 aADP + 0.8 ADP + Pi + 0.9 H+ + GLN  (mitochondrion)
   Genes: (SOLYC10G083830.1) or (SOLYC04G014510.2) or (SOLYC11G011380.1) or (SOLYC01G080280.2) or (SOLYC12G041870.1) or (SOLYC10G083850.1) or (SOLYC05G051250.2) or (SOLYC01G056450.1) or (SOLYC10G083550.1) or (SOLYC06G011330.1)

7. GLUTAMINESYN-RXN:Glutamate--ammonia ligase (GLUTAMINESYN_RXN_p_night), EC 6.3.1.2
   0.9 ATP + GLT + 0.1 aATP + AMMONIUM → Pi + 0.2 aADP + 0.8 ADP + GLN + 0.9 H+  (compartment p)
   Genes: (SOLYC10G083830.1) or (SOLYC04G014510.2) or (SOLYC11G011380.1) or (SOLYC01G080280.2) or (SOLYC12G041870.1) or (SOLYC10G083850.1) or (SOLYC05G051250.2) or (SOLYC01G056450.1) or (SOLYC10G083550.1) or (SOLYC06G011330.1)

8. NITRATE-REDUCTASE-NADH-RXN:NIL (NITRATE_REDUCTASE_NADH_RXN_c_night), EC 1.7.1.1
   H+ + NITRATE + NADH → NAD + H2O + NITRITE  (cytosol)
   Genes: SOLYC11G013810.1

Genes: SOLYC10G083830.1, SOLYC04G014510.2, SOLYC11G011380.1, SOLYC01G080280.2, SOLYC12G041870.1, SOLYC10G083850.1, SOLYC05G051250.2, SOLYC01G056450.1, SOLYC10G083550.1, SOLYC06G011330.1, SOLYC11G013810.1